AGORA2 Escherichia coli KTE172: Glutamate metabolism
Organism: Escherichia coli KTE172
10 reactions and 18 genes.

reaction | equation | compartment | EC | gene rule | PMID
GLUR: glutamate racemase | D-Glutamate <-> L-glutamate | cytosol | 5.1.1.3 | 1279005.3.3326.peg | -
ABTAr: 4-aminobutyrate transaminase | 4-Aminobutanoate + 2-Oxoglutarate <-> L-glutamate + Succinic semialdehyde | cytosol | 2.6.1.19 | G434_RS15270 or G434_RS22440 | -
ALATA_L: L-Alanine Transaminase | 2-Oxoglutarate + L-alanine <-> L-glutamate + Pyruvate | cytosol | 2.6.1.2 | 1279005.3.1518.peg | -
GLNS: Glutamine Synthetase | ATP + L-glutamate + Ammonium -> ADP + L-glutamine + proton + hydrogenphosphate | cytosol | 6.3.1.2 | 1279005.3.3222_18.peg | -
GLUN: glutaminase | L-glutamine + Water -> L-glutamate + Ammonium | cytosol | 1.4.1.13, 1.4.7.1, 3.5.1.2, 3.5.1.38, 4.3.3.6, 6.3.4.2, 6.3.5.2, 6.3.5.4, 6.3.5.5 | 1279005.3.4369.peg or 1279005.3.569.peg | -
GLUDC: Glutamate Decarboxylase | L-glutamate + proton -> 4-Aminobutanoate + Carbon dioxide | cytosol | 4.1.1.15 | G434_RS21775 or G434_RS10720 | -
GLUOX: L-Glutamate:NADP+ oxidoreductase (transaminating) | 2 L-glutamate + Nicotinamide adenine dinucleotide phosphate <-> 2-Oxoglutarate + L-glutamine + proton + Nicotinamide adenine dinucleotide phosphate - reduced | cytosol | 1.4.1.13 | (G434_RS12265 or G434_RS15490) and G434_RS12270 | -
GLUSx: glutamate synthase (NADH2) | 2-Oxoglutarate + L-glutamine + proton + Nicotinamide adenine dinucleotide - reduced -> 2 L-glutamate + Nicotinamide adenine dinucleotide | cytosol | 1.4.1.13 | 1279005.3.1669_2.peg or 1279005.3.1822_2.peg or 1279005.3.2124_2.peg or 1279005.3.2526_1.peg or 1279005.3.2527_2.peg | -
P5CD: 1-pyrroline-5-carboxylate dehydrogenase | 1-Pyrroline-5-carboxylate + 2 Water + Nicotinamide adenine dinucleotide -> L-glutamate + proton + Nicotinamide adenine dinucleotide - reduced | cytosol | 1.5.1.12 | G434_RS00820 | -
PUTA3: 1-pyrroline-5-carboxylate dehydrogenase | L-Glutamate 5-semialdehyde + Water + Nicotinamide adenine dinucleotide -> L-glutamate + 2 proton + Nicotinamide adenine dinucleotide - reduced | cytosol | 1.5.1.12 | G434_RS00820 | -